4-nitrotoluene degradation I in an organism or community that the file does not name
Subsystem of AC (cumbof/muODE), a genome-scale metabolic model of an organism or community that the file does not name. It holds 5 reactions and 2 genes.

1. Benzaldehyde:NAD+ oxidoreductase (rxn01032_c0), EC 1.2.1.28
   H2O + NAD + Benzaldehyde <-> 2 H+ + NADH + Benzoate  (cytosol)
   Genes: CP102254_1_1737

2. Gentisate aldehyde:NAD+ oxidoreductase (rxn01918_c0), EC 1.2.1.29
   H2O + NAD + Gentisate aldehyde <-> 2 H+ + NADH + Gentisate  (cytosol)

3. 4-Hydroxyphenylacetaldehyde:NAD+ oxidoreductase (rxn01943_c0), EC 1.2.1.29
   H2O + NAD + 4-Hydroxyphenylacetaldehyde <-> 2 H+ + NADH + 4-Hydroxyphenylacetate  (cytosol)

4. 3,4-Dihydroxyphenylacetaldehyde:NAD+ oxidoreductase (rxn02364_c0), EC 1.2.1.3
   H2O + NAD + Protocatechuatealdehyde <-> 2 H+ + NADH + Homoprotocatechuate  (cytosol)
   Genes: CP102254_1_1737 or CP102254_1_1809

5. p-cumic aldehyde:NAD+ oxidoreductase (rxn03550_c0), EC 1.2.1.29
   H2O + NAD + Cuminaldehyde <-> 2 H+ + NADH + p-Cumate  (cytosol)